Model Exported from COBRA Toolbox (WalhoutLab/eFPA): Tyrosine metabolism
Organism: an organism or community that the file does not name
16 reactions and 16 genes.

1. RC02519, EC 1.13.11.5
   O2 + Homogentisate => H+ + 4-Maleylacetoacetate  (cytoplasm)
   Genes: hgo-1

2. RC03181, EC 5.2.1.2
   4-Maleylacetoacetate => 4-Fumarylacetoacetate  (cytoplasm)
   Genes: Y53G8B.1 or gst-42 or gst-43

3. RC01364, EC 3.7.1.2
   H2O + 4-Fumarylacetoacetate => H+ + Acetoacetate + Fumarate  (cytoplasm)
   Genes: fah-1

4. RC00731, EC 1.14.18.1
   O2 + 2 L-Tyrosine => 2 3,4-Dihydroxy-L-phenylalanine  (cytoplasm)
   Genes: tyr-1 or tyr-2 or tyr-3 or tyr-4 or tyr-5 or tyr-6

5. RC02078, EC 1.14.18.1
   O2 + 2 3,4-Dihydroxy-L-phenylalanine => 2 H2O + 2 Dopaquinone  (cytoplasm)
   Genes: tyr-1 or tyr-2 or tyr-3 or tyr-4 or tyr-5 or tyr-6

6. RCC0018, EC 1.14.18.1
   0.5 O2 + 2 Dopaquinone => H2O + CO2 + 3,4-Dihydroxy-L-phenylalanine + Indole-5,6-quinone  (cytoplasm)
   Genes: tyr-1 or tyr-2 or tyr-3 or tyr-4 or tyr-5 or tyr-6

7. RC02080, EC 4.1.1.28
   H+ + 3,4-Dihydroxy-L-phenylalanine => CO2 + Dopamine  (cytoplasm)
   Genes: bas-1

8. RC04300, EC 1.4.3.4
   H2O + O2 + Dopamine => Hydrogen peroxide + Ammonium + 3,4-Dihydroxyphenylacetaldehyde  (cytoplasm)
   Genes: amx-2

9. RC03300, EC 1.2.1.5
   NAD+ + H2O + 3,4-Dihydroxyphenylacetaldehyde => 2 H+ + NADH + 3-4-Dihydroxyphenylacetate  (cytoplasm)
   Genes: alh-5

10. RC03302, EC 1.2.1.5
   H2O + NADP+ + 3,4-Dihydroxyphenylacetaldehyde <=> 2 H+ + NADPH + 3-4-Dihydroxyphenylacetate  (cytoplasm)
   Genes: alh-5

11. RC04886
   O2 + Indole-5,6-quinone <=> H2O + Eumelanin  (cytoplasm)
   Genes: unknown gene

12. RC00736, EC 4.1.1.28
   H+ + L-Tyrosine => CO2 + Tyramine  (cytoplasm)
   Genes: tdc-1

13. RC02382, EC 1.4.3.4
   H2O + O2 + Tyramine => Hydrogen peroxide + Ammonium + 4-Hydroxyphenylacetaldehyde  (cytoplasm)
   Genes: amx-2

14. RC02695, EC 1.2.1.5
   NAD+ + H2O + 4-Hydroxyphenylacetaldehyde <=> 2 H+ + NADH + 4-Hydroxyphenylacetate  (cytoplasm)
   Genes: alh-5

15. RC02697, EC 1.2.1.5
   H2O + NADP+ + 4-Hydroxyphenylacetaldehyde <=> 2 H+ + NADPH + 4-Hydroxyphenylacetate  (cytoplasm)
   Genes: alh-5

16. RC01815, EC 1.14.16.2
   O2 + L-Tyrosine + Tetrahydrobiopterin => H2O + 6,7-Dihydrobiopterin + 3,4-Dihydroxy-L-phenylalanine  (cytoplasm)
   Genes: cat-2

Genes: hgo-1, Y53G8B.1, gst-42, gst-43, fah-1, tyr-1, tyr-2, tyr-3, tyr-4, tyr-5, tyr-6, bas-1, tdc-1, cat-2, alh-5, amx-2